AGORA2 Enterococcus faecalis T13: Glutathione metabolism
Organism: Enterococcus faecalis T13
4 reactions and 4 genes.

- L-cysteinylglycine + H2O => L-cysteine + Glycine in the cytosol. Alanyl Aminopeptidase (Cys-Gly) (EC 3.4.11.1, 3.4.11.2, 3.4.11.23, 3.4.13.-, 3.4.13.18), encoded by UMI_RS12290 or UMI_RS06965. Rhea 28786; KEGG R00899; MetaNetX MNXR95828.
- ATP + L-cysteine + L-glutamate => ADP + gamma-L-Glutamyl-L-cysteine + H+ + phosphate in the cytosol. Gamma-Glutamylcysteine Synthetase (EC 6.3.2.2), encoded by UMI_RS15565. Rhea 13288; KEGG R00894; MetaNetX MNXR100074.
- ATP + gamma-L-Glutamyl-L-cysteine + Glycine => ADP + Reduced glutathione + H+ + phosphate in the cytosol. Glutathione Synthetase (EC 6.3.2.3), encoded by UMI_RS15565. Rhea 13560; KEGG R00497; MetaNetX MNXR100450.
- 2 Reduced glutathione + NADP+ <=> Oxidized glutathione + H+ + NADPH in the cytosol. glutathione disulfide reductase (EC 1.8.1.7), encoded by UMI_RS16320. MetaNetX MNXR2826.